Propanoate metabolism in Staphylococcus aureus subsp aureus CIGC93
Subsystem of AGORA2 Staphylococcus aureus subsp aureus CIGC93, a genome-scale metabolic model of Staphylococcus aureus subsp aureus CIGC93, version 2.01. It holds 5 reactions and 6 genes.

- Acetoacetate + ATP + Coenzyme A -> Acetoacetyl-CoA + AMP + Diphosphate in the cytosol. Acetoacetyl Coenzyme A:Acetate Coa-Transferase (EC 6.2.1.16), encoded by (DH42_RS05560 or DH42_RS07455) and unknown gene.
- 2-Oxobutanoate + Coenzyme A -> Formate + Propanoyl-CoA in the cytosol. 2-Oxobutanoate formate lyase (EC 2.3.1.54), encoded by DH42_RS05750.
- hydrogenphosphate + Propanoyl-CoA -> Coenzyme A + Propanoyl phosphate in the cytosol. Phosphate acetyltransferase (EC 2.3.1.8), encoded by DH42_RS07520.
- ADP + Propanoyl phosphate <-> ATP + Propionate in the cytosol. Propionate kinase (EC 2.7.2.1), encoded by DH42_RS12530.
- ATP + Coenzyme A + Propionate -> ADP + hydrogenphosphate + Propanoyl-CoA in the cytosol. Acetate Coenzyme A Ligase (ADP-Forming) (EC 6.2.1.13), encoded by DH42_RS12645 and unknown gene.

Genes: DH42_RS05560, DH42_RS07455, DH42_RS12645, DH42_RS05750, DH42_RS12530, DH42_RS07520